De Novo Triacylglycerol Biosynthesis TG(i-21:0/14:0/i-22:0) (SMP0111328, PW112371)

Organism: Bos taurus
Category: Metabolite Pathway / Metabolic
Propagated by homology from SMP0040822

Summary
A triglyceride (TG, triacylglycerol, TAG, or triacylglyceride) is an ester derived from glycerol and three fatty acids. Triglycerides are the main constituents of body fat in humans and other animals, as well as vegetable fat. They are also present in the blood to enable the bidirectional transference of adipose fat and blood glucose from the liver, and are a major component of human skin oils (Wikipedia). De novo biosynthesis of triglycerides is also known as the phosphatidic acid pathway, and it is mainly associated with the liver and adipose tissue. All membrane-localized enzymes are coloured dark green in the image. First, dihydroxyacetone phosphate (or glycerone phosphate) from glycolysis is used by the cytosolic enzyme glycerol-3-phosphate dehydrogenase [NAD(+)] to synthesize sn-glycerol 3-phosphate. Second, the mitochondrial outer membrane enzyme glycerol-3-phosphate acyltransferase esterifies an acyl-group to the sn-1 position of sn-glycerol 3-phosphate to form 1-acyl-sn-glycerol 3-phosphate (lysophosphatidic acid or LPA). The next three steps are localized to the endoplasmic reticulum membrane. The enzyme 1-acyl-sn-glycerol-3-phosphate acyltransferase converts LPA into phosphatidic acid (1,2-diacyl-sn-glycerol 3-phosphate) by esterifying an acyl-group to the sn-2 position of the glycerol backbone. Next, magnesium-dependent phosphatidate phosphatase catalyzes the conversion of phosphatidic acid into diacylglycerol. Last, the enzyme diacylglycerol O-acyltransferase synthesizes triacylglycerol from diacylglycerol and a fatty acyl-CoA.

Proteins
Glycerol-3-phosphate dehydrogenase [NAD(+)], cytoplasmic (GPD1, Q5EA88); Dihydroxyacetone phosphate acyltransferase (GNPAT, A4IF87); Lipin 1 (LPIN1, E1BPE8); Diacylglycerol O-acyltransferase 1 (DGAT1, Q8MK44); 1-acyl-sn-glycerol-3-phosphate acyltransferase alpha (AGPAT1, Q95JH2)

Metabolites
Coenzyme A; DG(i-21:0/14:0/0:0); Dihydroxyacetone phosphate; Glycerol 3-phosphate; Hydrogen Ion; Isodocosanoyl-CoA; Isoheneicosanoyl-CoA; LPA(i-21:0/0:0); NAD; NADH; PA(i-21:0/14:0); Phosphate; TG(i-21:0/14:0/i-22:0); Tetradecanoyl-CoA; Water

Reactions
1. NADH + Dihydroxyacetone phosphate + Hydrogen Ion => NAD + Glycerol 3-phosphate; catalysed by Glycerol-3-phosphate dehydrogenase [NAD(+)], cytoplasmic (GPD1)
2. Isoheneicosanoyl-CoA + Glycerol 3-phosphate => Coenzyme A + LPA(i-21:0/0:0); catalysed by Dihydroxyacetone phosphate acyltransferase (GNPAT)
3. Transport: LPA(i-21:0/0:0) [Mitochondrial Outer Membrane] => LPA(i-21:0/0:0) [Endoplasmic Reticulum Membrane]
4. LPA(i-21:0/0:0) + Tetradecanoyl-CoA => Coenzyme A + PA(i-21:0/14:0); catalysed by 1-acyl-sn-glycerol-3-phosphate acyltransferase alpha (AGPAT1)
5. Water + PA(i-21:0/14:0) => DG(i-21:0/14:0/0:0) + Phosphate; catalysed by Lipin 1 (LPIN1)
6. DG(i-21:0/14:0/0:0) + Isodocosanoyl-CoA => Coenzyme A + TG(i-21:0/14:0/i-22:0); catalysed by Diacylglycerol O-acyltransferase 1 (DGAT1)

Linked pathways
Glycolysis via Dihydroxyacetone phosphate

References
PMID 8944226, PMID 16305752, PMID 11860120, PMID 19393038, PMID 11827942, PMID 12077321